One subsystem of PheH2_transposed_filled_constrained (YahyaFarooqi/AntiGEM), a genome-scale metabolic model of Bacillus subtilis subsp. subtilis str. 168: 16 reactions and 15 genes.
The model file names no subsystems; reactions are grouped by the subsystem or pathway that their identifiers have in BiGG, VMH, KEGG or MetaCyc, so a group may be only a fragment of its pathway.

reaction | equation | compartment | EC | gene rule | PMID
Aspartate carbamoyltransferase | L-Aspartate + Carbamoyl phosphate → N-Carbamoyl-L-aspartate + H+ + Phosphate | cytosol | 2.1.3.2 | pyrB | -
Dihydroorotase | N-Carbamoyl-L-aspartate + H+ → (S)-Dihydroorotate + H2O | cytosol | 3.5.2.3 | pyrC | -
Dihydoorotic acid dehydrogenase  irreversible | (S)-Dihydroorotate + O2 → Hydrogen peroxide + Orotate | cytosol | 1.3.99.11 | pyrK and pyrD | -
Orotate phosphoribosyltransferase | Orotate + 5-Phospho-alpha-D-ribose 1-diphosphate → Orotidine 5'-phosphate + Diphosphate | cytosol | 2.4.2.10 | pyrE | -
Orotidine-5'-phosphate decarboxylase | H+ + Orotidine 5'-phosphate → CO2 + UMP | cytosol | 4.1.1.23 | pyrF | -
Glutamine phosphoribosyldiphosphate amidotransferase | L-Glutamine + H2O + 5-Phospho-alpha-D-ribose 1-diphosphate → L-Glutamate + Diphosphate + 5-Phospho-beta-D-ribosylamine | cytosol | 2.4.2.14 | purF | -
Phosphoribosylglycinamide synthase | ATP + Glycine + 5-Phospho-beta-D-ribosylamine → ADP + N1-(5-Phospho-D-ribosyl)glycinamide + H+ + Phosphate | cytosol | 6.3.4.13 | purD | -
Phosphoribosylglycinamide formyltransferase | 10-Formyltetrahydrofolate + N1-(5-Phospho-D-ribosyl)glycinamide → N2-Formyl-N1-(5-phospho-D-ribosyl)glycinamide + H+ + 5,6,7,8-Tetrahydrofolate | cytosol | 2.1.2.2 | purN | -
Phosphoribosylaminoimidazolesuccinocarboxamide synthase | 5-amino-1-(5-phospho-D-ribosyl)imidazole-4-carboxylate + L-Aspartate + ATP → (S)-2-[5-Amino-1-(5-phospho-D-ribosyl)imidazole-4-carboxamido]succinate + ADP + H+ + Phosphate | cytosol | 6.3.2.6 | purC | -
Adenylosuccinate lyase | (S)-2-[5-Amino-1-(5-phospho-D-ribosyl)imidazole-4-carboxamido]succinate → 5-Amino-1-(5-Phospho-D-ribosyl)imidazole-4-carboxamide + Fumarate | cytosol | 4.3.2.2 | purB | -
Phosphoribosylaminoimidazolecarboxamide formyltransferase | 10-Formyltetrahydrofolate + 5-Amino-1-(5-Phospho-D-ribosyl)imidazole-4-carboxamide → 5-Formamido-1-(5-phospho-D-ribosyl)imidazole-4-carboxamide + 5,6,7,8-Tetrahydrofolate | cytosol | 2.1.2.3 | purH | -
IMP cyclohydrolase | 5-Formamido-1-(5-phospho-D-ribosyl)imidazole-4-carboxamide → H2O + IMP | cytosol | 2.1.2.3, 3.5.4.10 | purH | -
Adenylosuccinate synthase | L-Aspartate + GTP + IMP → N6-(1,2-Dicarboxyethyl)-AMP + GDP + 2 H+ + Phosphate | cytosol | 6.3.4.4 | purA | -
Adenylsuccinate lyase | N6-(1,2-Dicarboxyethyl)-AMP → AMP + Fumarate | cytosol | 4.3.2.2 | purB | -
IMP dehydrogenase | H2O + IMP + NAD+ → H+ + NADH + Xanthosine 5'-phosphate | cytosol | 1.1.1.205 | guaB | -
GMP synthase | ATP + L-Glutamine + H2O + Xanthosine 5'-phosphate → AMP + L-Glutamate + GMP + 2 H+ + Diphosphate | cytosol | 6.3.5.2 | guaA | -

Subsystem: Purine and Pyrimidine Biosynthesis